Organism: Homo sapiens
Category: Metabolic

Summary
A triglyceride (TG, triacylglycerol, TAG, or triacylglyceride) is an ester derived from glycerol and three fatty acids. Triglycerides are the main constituents of body fat in humans and other animals, as well as vegetable fat. They are also present in the blood to enable the bidirectional transference of adipose fat and blood glucose from the liver, and are a major component of human skin oils. (Wikipedia) De novo biosynthesis of triglycerides is also known as the phosphatidic acid pathway, and it is mainly associated with the liver and adipose tissue. All membrane-localized enzymes are coloured dark green in the image. First, dihydroxyacetone phosphate (or glycerone phosphate) from glycolysis is used by the cytosolic enzyme glycerol-3-phosphate dehydrogenase [NAD(+)] to synthesize sn-glycerol 3-phosphate. Second, the mitochondrial outer membrane enzyme glycerol-3-phosphate acyltransferase esterifies an acyl-group to the sn-1 position of sn-glycerol 3-phosphate to form 1-acyl-sn-glycerol 3-phosphate (lysophosphatidic acid or LPA). The next three steps are localized to the endoplasmic reticulum membrane. The enzyme 1-acyl-sn-glycerol-3-phosphate acyltransferase converts LPA into phosphatidic acid (1,2-diacyl-sn-glycerol 3-phosphate) by esterifying an acyl-group to the sn-2 position of the glycerol backbone. Next, magnesium-dependent phosphatidate phosphatase catalyzes the conversion of phosphatidic acid into diacylglycerol. Last, the enzyme diacylglycerol O-acyltransferase synthesizes triacylglycerol from diacylglycerol and a fatty acyl-CoA.

Reactions
1. NADH + Dihydroxyacetone phosphate + Hydrogen Ion => NAD + Glycerol 3-phosphate; catalysed by Glycerol-3-phosphate dehydrogenase [NAD(+)], cytoplasmic (GPD1)
2. Octanoyl-CoA + Glycerol 3-phosphate => Coenzyme A + LPA(8:0/0:0); catalysed by Glycerol-3-phosphate acyltransferase 1, mitochondrial (GPAM)
3. LPA(8:0/0:0) + Isotetracosanoyl-CoA => Coenzyme A + PA(8:0/i-24:0); catalysed by 1-acyl-sn-glycerol-3-phosphate acyltransferase alpha (AGPAT1)
4. Water + PA(8:0/i-24:0) => DG(8:0/i-24:0/0:0) + Phosphate; catalysed by Phosphatidate phosphatase LPIN1 (LPIN1)
5. Heptadecanoyl-CoA + DG(8:0/i-24:0/0:0) => TG(8:0/i-24:0/17:0) + Coenzyme A; catalysed by Diacylglycerol O-acyltransferase 1 (DGAT1)

Linked pathways
Glycolysis via Dihydroxyacetone phosphate

Proteins
Glycerol-3-phosphate acyltransferase 1, mitochondrial (GPAM, Q9HCL2); Glycerol-3-phosphate dehydrogenase [NAD(+)], cytoplasmic (GPD1, P21695); 1-acyl-sn-glycerol-3-phosphate acyltransferase alpha (AGPAT1, Q99943); Diacylglycerol O-acyltransferase 1 (DGAT1, O75907); Phosphatidate phosphatase LPIN1 (LPIN1, Q14693)

Metabolites
Coenzyme A; DG(8:0/i-24:0/0:0); Dihydroxyacetone phosphate; Glycerol 3-phosphate; Heptadecanoyl-CoA; Hydrogen Ion; Isotetracosanoyl-CoA; LPA(8:0/0:0); NAD; NADH; Octanoyl-CoA; PA(8:0/i-24:0); Phosphate; TG(8:0/i-24:0/17:0); Water

References
PMID 18238778, PMID 21873652, PMID 16214399, PMID 8944226, PMID 24549054, PMID 7772607, PMID 14702039, PMID 17974005

Pathway: De Novo Triacylglycerol Biosynthesis TG(8:0/i-24:0/17:0) (SMP0037842, PW038745)